One subsystem of Arthrobacter_sp._FB24_SEED_model (yw595/SEED), a genome-scale metabolic model of Arthrobacter sp. FB24: 27 reactions and 44 genes.
The model file names no subsystems; reactions are grouped by the subsystem or pathway that their identifiers have in BiGG, VMH, KEGG or MetaCyc, so a group may be only a fragment of its pathway.

1. Sarcosine:oxygen oxidoreductase (demethylating), EC 1.5.3.1
   H2O + O2 + Sarcosine -> H2O2 + Glycine + Formaldehyde  (cytosol)
   Genes: peg.4125 and peg.4127

2. L-Threonine acetaldehyde-lyase, EC 4.1.2.5
   L-Threonine <-> Glycine + Acetaldehyde  (cytosol)
   Genes: peg.2019

3. 5,10-Methylenetetrahydrofolate:glycine hydroxymethyltransferase, EC 2.1.2.1
   H2O + Glycine + 5-10-Methylenetetrahydrofolate <-> L-Serine + Tetrahydrofolate  (cytosol)
   Genes: (peg.1463) or (peg.1113) or (peg.4128)

4. L-serine ammonia-lyase, EC 4.3.1.15
   L-Serine -> NH3 + Pyruvate  (cytosol)
   Genes: (peg.1114) or (peg.4123) or (peg.406)

5. L-Serine hydro-lyase (adding indoleglycerol-phosphate), EC 4.2.1.20
   L-Serine + Indoleglycerol phosphate <-> H2O + L-Tryptophan + Glyceraldehyde3-phosphate  (cytosol)
   Genes: peg.2051 and peg.2052

6. S-aminomethyldihydrolipoylprotein:(6S)-tetrahydrofolate, EC 2.1.2.10
   Tetrahydrofolate + S-Aminomethyldihydrolipoylprotein -> NH3 + 5-10-Methylenetetrahydrofolate + Dihydrolipolprotein  (cytosol)
   Genes: (peg.1111 and peg.1899) or (peg.1111 and peg.1112)

7. dihydrolipoylprotein:NAD+ oxidoreductase, EC 1.8.1.4
   NAD + Dihydrolipolprotein <-> NADH + H+ + Lipoylprotein  (cytosol)
   Genes: (peg.1110 and peg.1112 and peg.1899) or (peg.1110 and peg.1112) or (peg.1899) or (peg.1614)

8. glycine:lipoylprotein oxidoreductase (decarboxylating and, EC 1.4.4.2
   Glycine + H+ + Lipoylprotein -> CO2 + S-Aminomethyldihydrolipoylprotein  (cytosol)
   Genes: peg.1110

9. Succinyl-CoA:glycine C-succinyl-transferase(decarboxylating), EC 2.3.1.37
   Acetyl-CoA + Glycine <-> CoA + L-2-Amino-acetoacetate  (cytosol)
   Genes: peg.1666

10. L-Threonine:NAD+ oxidoreductase, EC 1.1.1.103
   NAD + L-Threonine <-> NADH + H+ + L-2-Amino-acetoacetate  (cytosol)
   Genes: peg.1665

11. Aminoacetic acid:oxygen oxidoreductase (deaminating), EC 1.4.3.3
   H2O + O2 + Glycine -> NH3 + H2O2 + Glyoxalate  (cytosol)
   Genes: peg.3161

12. L-Homoserine:NADP+ oxidoreductase, EC 1.1.1.3
   NADP + L-Homoserine <-> NADPH + H+ + L-Aspartate4-semialdehyde  (cytosol)
   Genes: (peg.4028) or (peg.3980) or (peg.3001)

13. L-Homoserine:NAD+ oxidoreductase, EC 1.1.1.3
   NAD + L-Homoserine <-> NADH + H+ + L-Aspartate4-semialdehyde  (cytosol)
   Genes: (peg.4028) or (peg.3980) or (peg.3001)

14. L-Cystathionine Lysteine-lyase (deaminating), EC 4.4.1.1
   H2O + Cystathionine -> NH3 + L-Cysteine + 2-Oxobutyrate  (cytosol)
   Genes: peg.3455

15. 3-Phosphoserine:2-oxoglutarate aminotransferase, EC 2.6.1.52
   2-Oxoglutarate + phosphoserine <-> L-Glutamate + 3-Phosphonooxypyruvate  (cytosol)
   Genes: peg.1140

16. 3-Phospho-D-glycerate:NAD+ 2-oxidoreductase, EC 1.1.1.95
   NAD + 3-Phosphoglycerate <-> NADH + H+ + 3-Phosphonooxypyruvate  (cytosol)
   Genes: (peg.2912) or (peg.2827) or (peg.2162) or (peg.4093) or (peg.2119) or (peg.2371)

17. ATP:L-homoserine O-phosphotransferase, EC 2.7.1.39
   ATP + L-Homoserine <-> ADP + O-Phospho-L-homoserine  (cytosol)
   Genes: peg.2999

18. O-Phospho-L-homoserine phospho-lyase (adding water), EC 4.2.99.2
   H2O + O-Phospho-L-homoserine -> Phosphate + H+ + L-Threonine  (cytosol)
   Genes: peg.3000

19. L-threonine ammonia-lyase, EC 4.3.1.19
   L-Threonine -> NH3 + 2-Oxobutyrate  (cytosol)
   Genes: peg.3911

20. Aminoacetone:oxygen oxidoreductase(deaminating)(flavin-containing), EC 1.4.3.4
   H2O + O2 + Aminoacetone -> NH3 + H2O2 + 2-Oxopropanal  (cytosol)
   Genes: peg.3917

21. ATP:L-aspartate 4-phosphotransferase, EC 2.7.2.4
   ATP + L-Aspartate + H+ <-> ADP + 4-Phospho-L-aspartate  (cytosol)
   Genes: peg.895

22. L-Aspartate-4-semialdehyde:NADP+ oxidoreductase (phosphorylating), EC 1.2.1.11
   NADPH + 4-Phospho-L-aspartate -> NADP + Phosphate + L-Aspartate4-semialdehyde  (cytosol)
   Genes: peg.3415

23. ATP:(R)-glycerate 3-phosphotransferase, EC 2.7.1.31
   ATP + Glycerate <-> ADP + 3-Phosphoglycerate  (cytosol)
   Genes: (peg.4115) or (peg.469)

24. L-O-Phosphoserine phosphohydrolase, EC 3.1.3.3
   H2O + phosphoserine -> Phosphate + L-Serine + H+  (cytosol)
   Genes: (peg.2489) or (peg.3698)

25. choline dehydrogenase, EC 1.1.1.1
   NAD + Choline <-> NADH + H+ + Betaine aldehyde  (cytosol)
   Genes: (peg.4168) or (peg.4150)

26. p-Cumic alcohol:NADP+ oxidoreductase, EC 1.2.1.8
   H2O + NADP + Betaine aldehyde <-> NADPH + 2 H+ + BET  (cytosol)
   Genes: (peg.4149) or (peg.4169)

27. p-cumic alcohol:NAD+ oxidoreductase, EC 1.2.1.8
   H2O + NAD + Betaine aldehyde <-> NADH + 2 H+ + BET  (cytosol)
   Genes: (peg.4149) or (peg.4169)

Subsystem: Glycine, serine and threonine metabolism